One subsystem of nies144 (asaldivar93/haematococcus_lacustris), a genome-scale metabolic model of an organism or community that the file does not name: 6 reactions and 2 genes.

- Butanal + Coenzyme A + Nicotinamide adenine dinucleotide → Butanoyl-CoA + H+ + Nicotinamide adenine dinucleotide - reduced in the cytoplasm. butanal:NAD+ oxidoreductase (CoA-acylating), no gene assigned.
- Acetate + Butanoyl-CoA ⇌ Acetyl-CoA + Butyrate (n-C4:0) in the cytoplasm. butanoyl-CoA:acetate CoA transferase, no gene assigned.
- Butanoyl-CoA + Nicotinamide adenine dinucleotide ⇌ Crotonoyl-CoA + H+ + Nicotinamide adenine dinucleotide - reduced in the cytoplasm. butanoyl-CoA:(acceptor) 2,3-oxidoreductase, encoded by GFH14820.1.
- Butanal + Coenzyme A + Nicotinamide adenine dinucleotide → Butanoyl-CoA + H+ + Nicotinamide adenine dinucleotide - reduced in the chloroplast. butanal:NAD+ oxidoreductase (CoA-acylating), chloroplast (EC 1.2.1.10, 1.2.1.57, 1.2.1.87), no gene assigned.
- H2O + Nicotinamide adenine dinucleotide + Succinic semialdehyde → 2 H+ + Nicotinamide adenine dinucleotide - reduced + Succinate in the chloroplast. succinate-semialdehyde:NAD+ oxidoreductase, chloroplast (EC 1.2.1.16, 1.2.1.24), encoded by GFH17573.1.
- H2O + Nicotinamide adenine dinucleotide + Succinic semialdehyde → 2 H+ + Nicotinamide adenine dinucleotide - reduced + Succinate in the mitochondrion. succinate-semialdehyde:NAD+ oxidoreductase, mitochondria (EC 1.2.1.16, 1.2.1.24), encoded by GFH17573.1.

Subsystem: G_Butanoate metabolism